# Galactose metabolism - Clostridium felsineum DSM 793
KEGG pathway caun00052
Organism: Clostridium felsineum DSM 793 (Prokaryotes > Bacteria > Clostridia > Clostridium)
Genes are placed on KEGG's reference pathway by orthology. The organism may not use every step.
Class: Metabolism > Carbohydrate metabolism

[Galactose degradation, Leloir pathway, galactose => alpha-D-glucose-1P (module M00632, complete in this genome)]
1) D-Galactose <=> alpha-D-Galactose (R10619, EC 5.1.3.3). Catalysed by aldose 1-epimerase: CLAUR_010780, galM (CLAUR_017230), mro (CLAUR_036910).
2) alpha-D-Galactose => alpha-D-Galactose 1-phosphate. ATP + alpha-D-Galactose <=> ADP + alpha-D-Galactose 1-phosphate (R01092, EC 2.7.1.6). Catalysed by galactokinase: galK_1 (CLAUR_013000), galK_2 (CLAUR_036950).
3) alpha-D-Galactose 1-phosphate + UDP-glucose <=> UDP-alpha-D-galactose + D-Glucose 1-phosphate. UDP-glucose + alpha-D-Galactose 1-phosphate <=> D-Glucose 1-phosphate + UDP-alpha-D-galactose (R00955, EC 2.7.7.12). Catalysed by UDPglucose--hexose-1-phosphate uridylyltransferase: galT_1 (CLAUR_036930), galT_2 (CLAUR_038460).
4) UDP-alpha-D-galactose <=> UDP-glucose. UDP-glucose <=> UDP-alpha-D-galactose (R00291, EC 5.1.3.2). Catalysed by UDP-glucose 4-epimerase: CLAUR_001260, galE_1 (CLAUR_002580), galE_2 (CLAUR_036940).

[Further reactions]
* UDP-alpha-D-galactose <=> UDP-alpha-D-galactofuranose (R00505, EC 5.4.99.9). Catalysed by UDP-galactopyranose mutase: rfbD (CLAUR_009180).
* D-Tagatose 6-phosphate <=> D-Tagatose 1,6-bisphosphate. D-Tagatose 6-phosphate + ATP <=> D-Tagatose 1,6-bisphosphate + ADP (R03236, EC 2.7.1.11, 2.7.1.144). Catalysed by 6-phosphofructokinase 1: pfkA (CLAUR_020940); tagatose 6-phosphate kinase: lacC_2 (CLAUR_037000).
* D-Tagatose 1,6-bisphosphate <=> Glycerone phosphate + D-Glyceraldehyde 3-phosphate (R01069, EC 4.1.2.40). Catalysed by tagatose 1,6-diphosphate aldolase GatY/KbaY: gatY (CLAUR_036990).
* D-Tagatose 6-phosphate <=> D-Tagatose 1,6-bisphosphate. CTP + D-Tagatose 6-phosphate <=> CDP + D-Tagatose 1,6-bisphosphate (R03237, EC 2.7.1.11). Catalysed by 6-phosphofructokinase 1: pfkA.
* D-Tagatose 6-phosphate <=> D-Tagatose 1,6-bisphosphate. UTP + D-Tagatose 6-phosphate <=> UDP + D-Tagatose 1,6-bisphosphate (R03238, EC 2.7.1.11). Catalysed by 6-phosphofructokinase 1: pfkA.
* D-Tagatose 6-phosphate <=> D-Tagatose 1,6-bisphosphate. ITP + D-Tagatose 6-phosphate <=> IDP + D-Tagatose 1,6-bisphosphate (R03239, EC 2.7.1.11). Catalysed by 6-phosphofructokinase 1: pfkA.
* D-Galactose <=> D-Tagatose (R13545, EC 5.3.1.4). Catalysed by L-arabinose isomerase: araA_1 (CLAUR_010810), araA_2 (CLAUR_010870).
* Lactose => alpha-D-Glucose + D-Galactose. Lactose + H2O <=> alpha-D-Glucose + D-Galactose (R01678, EC 3.2.1.23). Catalysed by beta-galactosidase: cbgA (CLAUR_019990).
* alpha-D-Glucose <=> alpha-D-Glucose 6-phosphate. ATP + alpha-D-Glucose <=> ADP + alpha-D-Glucose 6-phosphate (R01786, EC 2.7.1.2). Catalysed by glucokinase: glcK (CLAUR_043060).
* Lactose => Lactose 6'-phosphate. Protein N(pi)-phospho-L-histidine + Lactose <=> Protein histidine + Lactose 6'-phosphate (R04393, EC 2.7.1.207). Catalysed by lactose PTS system EIIA component: lacF_2 (CLAUR_036850); lactose PTS system EIICB component: lacE (CLAUR_036860).
* Lactose 6'-phosphate => D-Galactose 6-phosphate. Lactose 6'-phosphate + H2O <=> beta-D-Glucose + D-Galactose 6-phosphate (R03256, EC 3.2.1.85). Catalysed by 6-phospho-beta-galactosidase: lacG_2 (CLAUR_036870).
* D-Galactose 6-phosphate <=> D-Tagatose 6-phosphate (R03240, EC 5.3.1.26). Catalysed by galactose-6-phosphate isomerase: lacA_2 (CLAUR_036970), lacB (CLAUR_036980).
* Galactan => D-Galactose. Galactan + H2O <=> D-Galactose + Galactan (R01105, EC 3.2.1.23). Catalysed by beta-galactosidase: cbgA; beta-galactosidase: bgaP (CLAUR_012160), CLAUR_047750.
* alpha-D-Galactosyl-(1->3)-1D-myo-inositol <=> D-Galactose + myo-Inositol. alpha-D-Galactosyl-(1->3)-1D-myo-inositol + H2O <=> myo-Inositol + D-Galactose (R01194, EC 3.2.1.22). Catalysed by alpha-galactosidase: agaA (CLAUR_032930).
* Raffinose => Sucrose. Raffinose + H2O <=> D-Galactose + Sucrose (R01103, EC 3.2.1.22). Catalysed by alpha-galactosidase: agaA.
* Sucrose => D-Glucose + D-Fructose. Sucrose + H2O <=> D-Fructose + D-Glucose (R00801, EC 3.2.1.26). Catalysed by beta-fructofuranosidase: scrB (CLAUR_022320).
* Raffinose => Melibiose. Raffinose + H2O <=> Melibiose + D-Fructose (R02410, EC 3.2.1.26). Catalysed by beta-fructofuranosidase: scrB.
* Melibiose => D-Galactose + D-Glucose. Melibiose + H2O <=> D-Galactose + D-Glucose (R01101, EC 3.2.1.22). Catalysed by alpha-galactosidase: agaA.
* Stachyose => D-Galactose + Raffinose. Stachyose + H2O <=> Raffinose + D-Galactose (R03634, EC 3.2.1.22). Catalysed by alpha-galactosidase: agaA.
* Stachyose => D-Gal alpha 1->6D-Gal alpha 1->6D-Glucose. Stachyose + H2O <=> D-Gal alpha 1->6D-Gal alpha 1->6D-Glucose + D-Fructose (R03635, EC 3.2.1.26). Catalysed by beta-fructofuranosidase: scrB.
* D-Gal alpha 1->6D-Gal alpha 1->6D-Glucose => Melibiose + D-Galactose. D-Gal alpha 1->6D-Gal alpha 1->6D-Glucose + H2O <=> D-Galactose + Melibiose (R05549, EC 3.2.1.22). Catalysed by alpha-galactosidase: agaA.
* D-Glucose 1-phosphate <=> UDP-glucose. UTP + D-Glucose 1-phosphate <=> Diphosphate + UDP-glucose (R00289, EC 2.7.7.9). Catalysed by UTP--glucose-1-phosphate uridylyltransferase: gtaB_1 (CLAUR_001250), gtaB_2 (CLAUR_010120).
* D-Glucose 1-phosphate <=> alpha-D-Glucose 6-phosphate (R00959, EC 5.4.2.2). Catalysed by phosphoglucomutase: pgcA (CLAUR_001230).
* 3-beta-D-Galactosyl-sn-glycerol <=> Glycerol + D-Galactose. 3-beta-D-Galactosyl-sn-glycerol + H2O <=> D-Galactose + Glycerol (R01104, EC 3.2.1.22). Catalysed by alpha-galactosidase: agaA.
* Epimelibiose <=> D-Mannose + D-Galactose. Epimelibiose + H2O <=> D-Mannose + D-Galactose (R01329, EC 3.2.1.22). Catalysed by alpha-galactosidase: agaA.
* Melibiitol <=> D-Sorbitol + D-Galactose. Melibiitol + H2O <=> D-Sorbitol + D-Galactose (R02926, EC 3.2.1.22). Catalysed by alpha-galactosidase: agaA.

[Modules complete in this genome]
* Galactose degradation, Leloir pathway, galactose => alpha-D-glucose-1P (M00632)
* UDP-Gal biosynthesis, Gal => UDP-Gal (M00554)
* UDP-Galf biosynthesis, UDP-Glc => UDP-Galf (M01004)
